Model Exported from COBRA Toolbox (emilpaulitz/PCM): MetaCyc:GDP-mannose biosynthesis
Organism: an organism or community that the file does not name
3 reactions and 9 genes.

- alpha-D-Glucose 6-phosphate ⇌ D-Fructose 6-phosphate in the chloroplast. alpha-D-Glucose 6-phosphate ketol-isomerase (EC 5.3.1.9), encoded by LOC100281592 or lcl_NC_050097.1_prot_NP_001168977.1_4463 or lcl_NC_050102.1_prot_NP_001355255.1_2425 or lcl_NC_050102.1_prot_XP_008651420.1_2426.
- 2 H+, proton + D-Mannose 6-phosphate ⇌ D-Mannose 1-phosphate in the chloroplast. D-mannose 6-phosphate 1,6-phosphomutase (EC 5.4.2.8), encoded by lcl_NC_050102.1_prot_NP_001355137.1_1610 or lcl_NC_050102.1_prot_XP_008652325.1_1200 or lcl_NC_050102.1_prot_XP_008652327.1_1199. Evidence and GPR from Uniprot or BRENDA
- 2 H+, proton + D-Mannose 6-phosphate → D-Fructose 6-phosphate in the chloroplast. D-mannose-6-phosphate aldose-ketose-isomerase (EC 5.3.1.8), encoded by Potri.004G099100 or Potri.017G115500. Evidence and GPR from Uniprot or BRENDA